One subsystem of 180332.6 (emmamglass/ProbioticsAndWomensHealth), a genome-scale metabolic model of Robinsoniella peoriensis: 19 reactions and 67 genes.
The model file names no subsystems; reactions are grouped by the subsystem or pathway that their identifiers have in BiGG, VMH, KEGG or MetaCyc, so a group may be only a fragment of its pathway.
Identifiers like bpro:PMF13cell1_03911 are KEGG genes, often of other species, which seem to stand in for this genome's matching genes.

reaction | equation | compartment | EC | gene rule | PMID
D-Glucoside glucohydrolase | H2O + D-Glucoside <-> D-Glucose + ROH | cytosol | 3.2.1.21 | bpro:PMF13cell1_03911 or bpro:PMF13cell1_00380 or tpd:Teth39_2055 or cle:Clole_1639 or hsd:SD1D_0264 or anr:Ana3638_22670 or byl:A4V09_22630 or byl:A4V09_16050 or rix:RO1_03610 or cle:Clole_3150 or plut:EI981_07750 or hoh:Hoch_4788 or blf:BLIF_1964 or bfi:CIY_34510 or ard:AXF14_09230 or bpro:PMF13cell1_03910 or cbei:LF65_01627 or now:GBF35_11770 or rgn:RGna_17045 or noa:BKM31_32915 or lpk:LACPI_0678 or txy:Thexy_2213 | -
Alpha,Alpha-Trehalase (Vacuolar) | TRHL + H2O <-> 2 D-Glucose | cytosol | 3.2.1.28 | hau:Haur_2832 | -
Cellobiose Glucohydrolase | CELB + H2O <-> 2 beta-D-Glucose | cytosol | 3.2.1.21 | bpro:PMF13cell1_03911 or bpro:PMF13cell1_00380 or tpd:Teth39_2055 or cle:Clole_1639 or hsd:SD1D_0264 or anr:Ana3638_22670 or byl:A4V09_22630 or byl:A4V09_16050 or rix:RO1_03610 or cle:Clole_3150 or plut:EI981_07750 or hoh:Hoch_4788 or blf:BLIF_1964 or bfi:CIY_34510 or ard:AXF14_09230 or bpro:PMF13cell1_03910 or cbei:LF65_01627 or now:GBF35_11770 or rgn:RGna_17045 or noa:BKM31_32915 or lpk:LACPI_0678 or txy:Thexy_2213 | -
Isomaltose 6-alpha-D-glucanohydrolase | Brachiose + H2O <-> beta-D-Glucose + ALPHA-D-GLUCOSE | cytosol | 3.2.1.10 | bhan:CGC63_12385 or cpas:Clopa_3926 or bpro:PMF13cell1_05051 or lmoz:LM1816_08985 | -
maltose glucohydrolase | Maltose + H2O <-> 2 ALPHA-D-GLUCOSE | cytosol | 3.2.1.20 | evi:Echvi_1571 or cew:EKH84_05710 or gwc:GWCH70_0704 or gsr:GS3922_12440 or bpro:PMF13cell1_02494 or lrt:LRI_0935 or est:DN752_13825 | -
R06088 | H2O + Sucrose <-> FRUCTOSE + ALPHA-D-GLUCOSE | cytosol | 3.2.1.20, 3.2.1.26, 3.2.1.48 | evi:Echvi_1571 or cew:EKH84_05710 or gwc:GWCH70_0704 or gsr:GS3922_12440 or ere:EUBREC_0282 or kpj:N559_3834 or bpro:PMF13cell1_02494 or bde:BDP_2170 or bhan:CGC63_15050 or cew:EKH84_03130 or lrt:LRI_0935 or est:DN752_13825 | -
Alpha,Alpha-Trehalose-6-Phosphate Phosphoglucohydrolase | Trehalose 6-phosphate + H2O <-> ALPHA-D-GLUCOSE + 6-O-phosphonato-alpha-D-glucopyranose | cytosol | 3.2.1.122 | bhy:BHWA1_00502 | -
Alpha,Alpha-Trehalose:Orthophosphate Beta-D-Glucosyltransferase | beta-D-Glucose 1-phosphate + ALPHA-D-GLUCOSE -> Phosphate + TRHL | cytosol | 2.4.1.64 | cpf:CPF_1117 | -
rxn11965 | TRHL + Protein N-pros-phosphohistidine <-> Trehalose 6-phosphate + Protein histidine | cytosol | 2.7.1.69 | arf:AR1Y2_0653 or phx:KGNDJEFE_00644 | -
R06212 | Sucrose + Protein N-pros-phosphohistidine <-> 6-Phosphosucrose + Protein histidine | cytosol | 2.7.1.69 | ceu:A7L45_02215 or rum:CK1_30570 | -
Beta-Fructofuranosidase | H2O + 6-Phosphosucrose <-> D-glucose-6-phosphate + D-Fructose | cytosol | 3.2.1.26 | ere:EUBREC_0282 or kpj:N559_3834 or bde:BDP_2170 or bhan:CGC63_15050 or cew:EKH84_03130 | -
Sucrose:Phosphate Alpha-D-Glucosyltransferase | Phosphate + Sucrose <-> D-Fructose + Glucose-1-phosphate | cytosol | 2.4.1.7 | psab:PSAB_23250 or lua:D4A81_10650 | -
1,4-alpha-D-Glucan:orthophosphate alpha-D-glucosyltransferase | Glucose-1-phosphate + Amylose <-> Starch + Phosphate | cytosol | 2.4.1.1 | cbut:ATN24_02930 or theu:HPC62_18380 or ccb:Clocel_0516 or sul:SYO3AOP1_0998 or cct:CC1_12760 or cts:Ctha_0907 or blau:DQQ01_15445 or thb:N186_05600 | -
Adenosine Diphosphate Glucose Pyrophosphorylase | ATP + Glucose-1-phosphate -> ADPglucose + PPi | cytosol | 2.7.7.27 | blau:DQQ01_14075 or bpro:PMF13cell1_00047 or spon:HME9304_00711 | -
Ctp:Alpha-D-Glucose-1-Phosphate Cytidylyltransferase | CTP + Glucose-1-phosphate <-> CDP-glucose + PPi | cytosol | 2.7.7.33 | rob:CK5_15500 | -
Protein-N(pai)-phosphohistidine:sugar N(pai)-phosphotransferase | Maltose + Protein N-pros-phosphohistidine <-> maltose-6-phosphate + Protein histidine | cytosol | 2.7.1.69 | phx:KGNDJEFE_00644 | -
Hexokinase | ATP + FRUCTOSE <-> ADP + H+ + 6-O-phosphonato-beta-D-fructofuranose | cytosol | 2.7.1.1, 2.7.1.4 | obj:EIO64_01185 or cthm:CFE_0367 | -
beta-D-Glucose 1-phosphate 1,6-phosphomutase | beta-D-Glucose 1-phosphate <-> beta-D-Glucose 6-phosphate | cytosol | 5.4.2.6 | aarg:Aargi30884_05980 or rix:RO1_03430 or cbe:Cbei_1772 or cbei:LF65_01915 | -
Udp-Glucuronate Decarboxylase | H+ + UDPglucuronate -> UDP-xylose + CO2 | cytosol | 4.1.1.35 | rim:ROI_04800 or alm:AO498_09965 | -

Subsystem: Starch and sucrose metabolism